One subsystem of AGORA2 Escherichia coli KTE226, a genome-scale metabolic model of Escherichia coli KTE226, version 2.01: 26 reactions and 28 genes.

reaction | equation | compartment | EC | gene rule | PMID
Amylomaltase (maltotriose) | Maltose + maltotriose => D-glucose + Maltotetraose | cytosol | 2.4.1.25 | A17Q_RS02545 | -
beta-glucosidase (methyl-alpha-D-glucoside) | Water + alpha-Methyl-D-glucoside <=> D-glucose + methanol | cytosol | 3.2.1.21 | WP_000871498.1 | -
beta-glucosidase | Water + beta-Methylglucoside <=> D-glucose + methanol | cytosol | 3.2.1.21 | WP_000871498.1 | -
Maltose phosphorylase | Maltose + hydrogenphosphate <=> beta D-Glucose 1-phosphate + D-glucose | cytosol | 2.4.1.8 | A17Q_RS13365 and A17Q_RS13365 | -
alpha,alpha-Trehalose:orthophosphate beta-D-glucosyltransferase | hydrogenphosphate + Trehalose <=> beta D-Glucose 1-phosphate + D-glucose | cytosol | 2.4.1.64 | A17Q_RS13365 and A17Q_RS13365 | -
Sucrose:sucrose 1F-beta-D-fructosyltransferase | 2 Sucrose <=> 1F-beta-D-Fructosylsucrose + D-glucose | cytosol | - | WP_001304764.1 or A17Q_RS15925 | -
Amylomaltase (maltotetraose) | Maltose + Maltotetraose => D-glucose + maltopentaose | cytosol | 2.4.1.25 | A17Q_RS02545 | -
Amylomaltase (maltopentaose) | Maltose + maltopentaose => D-glucose + Maltohexaose | cytosol | 2.4.1.25 | A17Q_RS02545 | -
Amylomaltase (maltohexaose) | Maltose + Maltohexaose => D-glucose + maltoheptaose | cytosol | 2.4.1.25 | A17Q_RS02545 | -
Maltodextrin phosphorylase (maltoheptaose) | maltoheptaose + hydrogenphosphate <=> D-Glucose 1-phosphate + Maltohexaose | cytosol | 2.4.1.1 | A17Q_RS02540 or WP_000081882.1 | -
3 phospho D glyceroyl phosphate alpha D glucose 1 phosphate 6 phosphotransferase | 3-Phospho-D-glyceroyl phosphate + D-Glucose 1-phosphate => 3-Phospho-D-glycerate + Alpha-D-Glucose 1,6-bisphosphate | cytosol | - | A17Q_RS21375 | -
D Glucose 1 phosphate D glucose 1 phosphate 6 phosphotransferase irreversible | 2 D-Glucose 1-phosphate + proton => Alpha-D-Glucose 1,6-bisphosphate + D-glucose | cytosol | - | WP_001297976.1 | -
Maltodextrin phosphorylase (maltopentaose) | maltopentaose + hydrogenphosphate <=> D-Glucose 1-phosphate + Maltotetraose | cytosol | 2.4.1.1 | A17Q_RS02540 or WP_000081882.1 | -
Maltodextrin phosphorylase (maltohexaose) | Maltohexaose + hydrogenphosphate <=> D-Glucose 1-phosphate + maltopentaose | cytosol | 2.4.1.1 | WP_000081882.1 or A17Q_RS02540 | -
1,4-beta-D-Glucan glucohydrolase | cellobiose + Water => 2 D-glucose | cytosol | 3.2.1.21 | WP_000871498.1 | -
beta-glucoside kinase, cellobiose kinase | ATP + cellobiose => 6-Phospho-beta-D-glucosyl-(1,4)-D-glucose + ADP + proton | cytosol | - | WP_001116601.1 or A17Q_RS14635 | -
glycogen synthase (ADPGlc) | ADP alpha-D-glucoside(2-) => ADP + Glycogen + proton | cytosol | 2.4.1.21 | A17Q_RS02440 | -
glycogen phosphorylase | Glycogen + hydrogenphosphate => D-Glucose 1-phosphate | cytosol | - | (A17Q_RS02540 or WP_000081882.1) or (WP_000993444.1 or A17Q_RS02445) | -
Alpha-Glucosidase | Water + Maltose => 2 D-glucose | cytosol | 3.2.1.20 | WP_000695438.1 or A17Q_RS18220 | -
maltose-6-phosphate hydrolase | Water + Maltose 6-phosphate => D-Glucose 6-phosphate + D-glucose | cytosol | 3.2.1.122 | - | -
alpha,alpha-trehalose-phosphate synthase (UDP-forming) | D-Glucose 6-phosphate + UDPglucose => proton + alpha,alpha-Trehalose 6-phosphate + UDP | cytosol | 2.4.1.15 | A17Q_RS10785 | -
trehalose-6-phosphate hydrolase | Water + alpha,alpha-Trehalose 6-phosphate => D-Glucose 6-phosphate + D-glucose | cytosol | 3.2.1.93 | A17Q_RS19600 | -
trehalose-phosphatase | Water + alpha,alpha-Trehalose 6-phosphate => hydrogenphosphate + Trehalose | cytosol | 3.1.3.12 | A17Q_RS10780 | -
Alpha, Alpha-Trehalase | Water + Trehalose => 2 D-glucose | cytosol | 3.2.1.28 | (WP_000934214.1 or A17Q_RS13965 or WP_000841742.1) or A17Q_RS01965 or (A17Q_RS12145 or WP_000945903.1) | -
maltose O-acetyltransferase | Acetyl-CoA + Maltose <=> Acetyl-maltose + Coenzyme A | cytosol | 2.3.1.79 | A17Q_RS17950 or WP_000102539.1 | -
UDPglucose Pyrophosphohydrolase | Water + UDPglucose => D-Glucose 1-phosphate + 2 proton + UMP | cytosol | 3.6.1.45, 3.6.1.8, 3.6.1.9 | A17Q_RS17845 | -

Subsystem: Starch and sucrose metabolism